target_model_Cluster19_t1pks (kaist-sbml/gem): Aminobenzoate degradation
Organism: an organism or community that the file does not name
3 reactions and 6 genes.

1. 4-Nitrophenyl phosphate phosphohydrolase
   4-Nitrophenyl + H2O <=> 4-nitrophenolate + Phosphate + H+  (cytoplasm)
   Genes: SAP1_RS30845 or SAP1_RS14215 or SAP1_RS27250

2. Acylamide aminohydrolase
   Benzamide + H2O <=> benzoate + Ammonium  (cytoplasm)
   Genes: SAP1_RS37820 or SAP1_RS34500

3. Benzoyl phosphate phosphohydrolase
   H2O + Benzoyl <=> benzoate + Phosphate  (cytoplasm)
   Genes: SAP1_RS37980